fluoroacetate and fluorothreonine biosynthesis in an organism or community that the file does not name
Subsystem of filtered-Reactions.tbl (DriesClose/Validation-PaRMMoSaHN), a genome-scale metabolic model of an organism or community that the file does not name. It holds 11 reactions and 2 genes.

reaction | equation | compartment | EC | gene rule | PMID
rxn01138_c0: Adenosine:phosphate alpha-D-ribosyltransferase | Phosphate + Adenosine <-> Adenine + Ribose 1-phosphate | cytosol | 2.4.2.1 | NOEMGP_01400 | -
rxn01859_c0: Deoxyadenosine:orthophosphate ribosyltransferase | Phosphate + Deoxyadenosine <-> Adenine + deoxyribose-1-phosphate | cytosol | 2.4.2.1 | NOEMGP_01400 | -
rxn01446_c0: Deoxyguanosine:orthophosphate ribosyltransferase | Phosphate + Deoxyguanosine <-> Guanine + deoxyribose-1-phosphate | cytosol | 2.4.2.2, 2.4.2.4 | NOEMGP_01400 or NOEMGP_05580 | -
rxn01548_c0: guanosine:phosphate alpha-D-ribosyltransferase | Phosphate + Guanosine <-> Ribose 1-phosphate + Guanine | cytosol | 2.4.2.1 | NOEMGP_01400 | -
rxn01358_c0: inosine:phosphate alpha-D-ribosyltransferase | Phosphate + Inosine <-> Ribose 1-phosphate + HYXN | cytosol | 2.4.2.1 | NOEMGP_01400 | -
rxn01985_c0: Deoxyinosine:orthophosphate ribosyltransferase | Phosphate + Deoxyinosine <-> HYXN + deoxyribose-1-phosphate | cytosol | 2.4.2.2, 2.4.2.4 | NOEMGP_01400 or NOEMGP_05580 | -
rxn01799_c0: deoxyuridine:orthophosphate 2-deoxy-D-ribosyltransferase | Phosphate + Deoxyuridine <-> Uracil + deoxyribose-1-phosphate | cytosol | 2.4.2.2, 2.4.2.4 | NOEMGP_01400 or NOEMGP_05580 | -
rxn01684_c0: purine-nucleoside:phosphate ribosyltransferase | Phosphate + Nebularine <-> Ribose 1-phosphate + Purine | cytosol | 2.4.2.1 | NOEMGP_01400 | -
rxn01646_c0: N-Ribosylnicotinamide:orthophosphate ribosyltransferase | Phosphate + N-Ribosylnicotinamide -> H+ + Ribose 1-phosphate + Nicotinamide | cytosol | 2.4.2.1 | NOEMGP_01400 | -
rxn01647_c0: Nicotinate D-ribonucleoside:orthophosphate ribosyltransferase | Phosphate + Nicotinate D-ribonucleoside -> H+ + Ribose 1-phosphate + Niacin | cytosol | 2.4.2.1 | NOEMGP_01400 | -
rxn01649_c0: Xanthosine:orthophosphate ribosyltransferase | Phosphate + Xanthosine -> Ribose 1-phosphate + XAN | cytosol | 2.4.2.1 | NOEMGP_01400 | -

Genes: NOEMGP_01400, NOEMGP_05580